A KEGG organism pathway
Organism: Corynebacterium pseudotuberculosis FRC41 (Prokaryotes > Bacteria > Actinomycetota > Corynebacterium)
The steps and any description are KEGG's general ones. This genome's genes are matched to them by orthology.

[Interactions and regulation (reference wiring, genes placed by orthology)]
- CPFRC_08565 [MMAB] activates Cob(II)alamin by binding.
- Cobamide coenzyme activates scpA/CPFRC_05385 [MUT].
- Cobamide coenzyme binds meaB.
- meaB binds scpA/CPFRC_05385 [MUT].

[Genes]
- CPFRC_08565: cob(I)yrinic acid a,c-diamide adenosyltransferase [K00798; EC 2.5.1.17]
- meaB (CPFRC_05375): methylmalonyl Co-A mutase-associated GTPase MeaB [K07588; EC 3.6.5.-]
- scpA (CPFRC_05380): methylmalonyl-CoA mutase [K01847; EC 5.4.99.2]
- CPFRC_05385: methylmalonyl-CoA mutase [K01847; EC 5.4.99.2]
- metH (CPFRC_05285): methionine synthase [K00548; EC 2.1.1.13]

Name of this pathway: Cobalamin transport and metabolism - Corynebacterium pseudotuberculosis FRC41
KEGG pathway cpu04980
Class: Organismal Systems > Digestive system
